One subsystem of 879307.3 (emmamglass/bacterialvaginosis_interactions), a genome-scale metabolic model of Gardnerella vaginalis 315-A: 3 reactions and 3 genes.
The model file names no subsystems; reactions are grouped by the subsystem or pathway that their identifiers have in BiGG, VMH, KEGG or MetaCyc, so a group may be only a fragment of its pathway.
The model names genes by KEGG entries, such as gvg:HMPREF0421_20798. These are probably homologs, not this organism's own genes.

1. Valine--Pyruvate Aminotransferase, EC 2.6.1.66
   L-Valine + Pyruvate <=> 3-Methyl-2-oxobutanoate + L-Alanine  (cytosol)
   Genes: gvg:HMPREF0421_20798 or gvh:HMPREF9231_0108

2. Acetolactate Synthase, EC 2.2.1.6
   Pyruvate + H+ + 2-Oxobutyrate <=> CO2 + 2-Aceto-2-hydroxybutanoate  (cytosol)
   Genes: gvh:HMPREF9231_0674

3. (S)-2-acetolactate pyruvate-lyase (carboxylating), EC 2.2.1.6, 4.1.3.18
   2 Pyruvate + H+ => CO2 + (2S)-2-hydroxy-2-methyl-3-oxobutanoate  (cytosol)
   Genes: gvh:HMPREF9231_0674

Genes: gvg:HMPREF0421_20798, gvh:HMPREF9231_0108, gvh:HMPREF9231_0674

Subsystem: Valine, leucine and isoleucine biosynthesis